AGORA2 Escherichia coli EC4013: O-glycan degradation
Organism: Escherichia coli EC4013
5 reactions and 3 genes.

- CMP-N-acetyl-beta-neuraminate(2-) + ganglioside GM1 <-> CMP + GD1b + proton in the cytosol. GD1b synthase, encoded by WP_000347215.1 or ECEC4013_RS21340.
- N-Acetyl-D-galactosaminyl-1,4-beta-N-acetylneuraminyl-2,3-alpha-D- galactosyl-1,4-beta-D-glucosylceramide + CMP-N-acetyl-beta-neuraminate(2-) <-> CMP + GD2 + proton in the cytosol. GD2 synthase, encoded by WP_000347215.1 or ECEC4013_RS21340.
- CMP-N-acetyl-beta-neuraminate(2-) + GT1a <-> CMP + GQ1 + proton in the cytosol. GQ1 synthase, encoded by ECEC4013_RS21340 or WP_000347215.1.
- CMP-N-acetyl-beta-neuraminate(2-) + N-acetylneuraminosyl-D-galactosyl-N-acetyl-D-galactosaminyl-(N-acetylneuraminosyl)-D-galactosyl-D-glucosylceramide dianion <-> CMP + GT1b + proton in the cytosol. GT1b synthase, encoded by WP_000347215.1 or ECEC4013_RS21340.
- GT1b + Water -> N-acetylneuraminate + GD1b in the cytosol. Sialidase, Cytosol (Neu2), encoded by WP_000871478.1.

Genes: WP_000347215.1, ECEC4013_RS21340, WP_000871478.1